Organism: Escherichia coli
Category: Metabolic

Summary
Phospholipids are membrane components in E. coli. The major phospholipids of E. coli are phosphatidylethanolamine, phosphatidylglycerol and cardiolipin. All phospholipids contain sn-glycerol-3-phosphate esterified with fatty acids at the sn-1 and sn-2 positions. The reaction starts from a glycerone phosphate (dihydroxyacetone phosphate) produced in glycolysis. The glycerone phosphate is transformed to a sn-glycerol 3-phosphate (glycerol 3 phosphate) by NADPH driven glycerol-3-phosphate dehydrogenase. Sn-glycerol 3-phosphate is transformed to a 1-acyl-sn-glycerol 3-phosphate(1-oleyl-2-lyso-phosphatidate , 1-palmitoylglycerol 3-phosphate , 1-stearoyl-sn-glycerol 3-phosphate). This can be achieve by a sn-glycerol-3-phosphate 1-0-acyltransferase that interacts either with a long-chain acyl-CoA or with an acyl-[acp]. The 1-acyl-sn-glycerol 3-phosphate is transformed into a 1,2-diacyl-sn-glycerol 3-phosphate through a 1-acylglycerol-3-phosphate O-acyltransferase. This compound is then converted into a CPD-diacylglycerol through a CTP (phosphatidate cytididyltransferase. CPD-diacylglycerol can be transformed either to a L-1-phosphatidylserine or a L-1-phosphatidylglycerol-phosphate through a phosphatidylserine synthase or a phosphatidylglycerophosphate synthase respectively. The L-1-phosphatidylserine transforms into L-1-phosphatidylethanolamine through a phosphatidylserine decarboxylase, o the other hand L-1-phosphatidylglycerol-phosphate gets transformed into a L-1-phosphatidyl-glycerol through a phosphatidylglycerophosphatase. These 2 products combines produce a cardiolipin and a ethanolamine. The L-1 phosphatidyl-glycerol can also interact with cardiolipin synthase resulting in a glycerol and a cardiolipin.

References
PMID 26443744

Pathway: Phospholipid Biosynthesis CL(15:0/15:0/18:0/18:1(9Z)) (PW760694)